AGORA2 Escherichia coli KTE44: Butanoate metabolism
Organism: Escherichia coli KTE44
9 reactions and 10 genes.

1. (S)-3-Hydroxybutanoyl-coa[c] 3-epimerase, EC 5.1.2.3
   (S)-3-hydroxybutanoyl-CoA(4-) <=> (R)-3-hydroxybutanoyl-CoA(4-)  (cytosol)
   Genes: (WGI_RS08135 or WGI_RS00625) or (WGI_RS00625 or WGI_RS08135)

2. Acetyl-CoA:acetoacetyl-CoA transferase, reversible, EC 2.8.3.8
   Acetoacetyl-CoA + Acetate <=> Acetoacetate + Acetyl-CoA  (cytosol)
   Genes: (WGI_RS08735 or WGI_RS12515) and (WGI_RS12515 or WGI_RS08730)

3. (R)-3-Hydroxybutanoate:NAD+ oxidoreductase, EC 1.1.1.30
   (R)-3-hydroxybutyrate + NAD+ <=> Acetoacetate + H+ + NADH  (cytosol)
   Genes: WGI_RS06375

4. Acetyl-CoA:butyrate-CoA transferase, reversible, EC 2.8.3.8
   Acetate + Butanoyl-CoA <=> Acetyl-CoA + Butyrate  (cytosol)
   Genes: (WGI_RS12515 or WGI_RS08735) and (WGI_RS08730 or WGI_RS12515)

5. glutaryl-CoA dehydrogenase, EC 1.3.8.6
   FAD + glutaryl-CoA(5-) + H+ => crotonoyl-CoA(4-) + CO2 + FADH2  (cytosol)

6. acyl-CoA dehydrogenase (butanoyl-CoA), EC 1.3.8.1
   crotonoyl-CoA(4-) + H+ + NADH <=> Butanoyl-CoA + NAD+  (cytosol)
   Genes: WGI_RS20585

7. malate decarboxylating oxidoreductase (decarboxylating), EC 1.1.1.83
   D-Malate + NAD+ => CO2 + NADH + Pyruvate  (cytosol)
   Genes: WGI_RS11995 and WGI_RS11995

8. succinate-semialdehyde dehydrogenase (NAD), reversible, EC 1.2.1.16, 1.2.1.24
   H2O + NAD+ + Succinic semialdehyde <=> 2 H+ + NADH + Succinate  (cytosol)
   Genes: WGI_RS13500

9. succinate-semialdehyde dehydrogenase (NADP), reversible, EC 1.2.1.16
   H2O + NADP+ + Succinic semialdehyde <=> 2 H+ + NADPH + Succinate  (cytosol)
   Genes: WGI_RS06750

Genes: WGI_RS08135, WGI_RS00625, WGI_RS08735, WGI_RS12515, WGI_RS08730, WGI_RS20585, WGI_RS06375, WGI_RS11995, WGI_RS13500, WGI_RS06750